bin_41 (msysbio/microbetag): Reactions with no subsystem (part 1 of 2)
Organism: an organism or community that the file does not name
264 reactions and 251 genes.

- Bis(5'-adenosyl) pentaphosphate + H2O <-> ADP + ATP in the cytosol. P1,P5-bis(5'-adenosyl)pentaphosphate nucleotidohydrolase (ATP-forming) (EC 3.6.1.61), encoded by bin_41.peg.5364.
- 5-Hydroxyisourate + H2O -> Allantoin + CO2 + H+ in the cytosol. rxn04133, no gene assigned.
- gly-asn-L + H2O <-> Glycine + L-Asparagine in the cytosol. methionyl aminopeptidase, encoded by bin_41.peg.5142 or bin_41.peg.7888 or bin_41.peg.2355 or bin_41.peg.6469.
- 0.00719123 K+ + 0.00719123 Mg + 0.00719123 fe3 + 0.00719123 Cl- + 0.00719123 Co2+ + 0.00719123 Cu2+ + 0.00719123 FAD + 0.00719123 Mn2+ + 0.00719123 Zn2+ + 0.00719123 Pyridoxal phosphate + 0.00719123 S-Adenosyl-L-methionine + 0.00719123 5-Methyltetrahydrofolate + 0.00719123 Siroheme + 0.00719123 Spermidine + 0.00719123 Putrescine + 0.00719123 2-Demethylmenaquinone 8 + 0.00719123 Calomide + 0.00719123 BIOT + 0.00719123 FMN + 0.0250821 Stearoylcardiolipin (B. subtilis) + 0.0250821 Phosphatidylglycerol dioctadecanoyl + 0.0250821 phosphatidylethanolamine dioctadecanoyl + 0.00309376 Stearoyllipoteichoic acid (n=24), linked, glucose substituted + 0.00309376 Stearoyllipoteichoic acid (n=24), linked, D-alanine substituted + 0.00309376 glycerol teichoic acid (n=45), linked, unsubstituted + 0.00309376 glycerol teichoic acid (n=45), linked, D-ala substituted + 0.00309376 glycerol teichoic acid (n=45), linked, glucose substituted + 0.00309376 tcam + 0.00309376 Bactoprenyl diphosphate + 0.00309376 Peptidoglycan polymer (n subunits) + 0.32324 L-Lysine + 0.148117 L-Aspartate + 0.193125 L-Arginine + 0.0544188 L-Tryptophan + 0.175941 L-Phenylalanine + 0.0818328 L-Histidine + 0.307282 L-Valine + 0.270048 L-Isoleucine + Protein biosynthesis + RNA transcription + 0.00719123 CoA + 0.00719123 ACP + 0.00719123 NAD + 0.00719123 NADP + 0.00719123 Ca2+ + 0.00719123 Fe2+ + 0.00719123 Sulfate + 0.00719123 Riboflavin + 0.00719123 10-Formyltetrahydrofolate + 0.00719123 Tetrahydrofolate + 0.00719123 GSH + 0.00719123 Heme + 0.00719123 TPP + 0.00719123 Ubiquinone-8 + 0.00719123 Menaquinone 8 + 0.00719123 UDP-N-acetylglucosamine + 0.00309376 Stearoyllipoteichoic acid (n=24), linked, unsubstituted + 0.00309376 Stearoyllipoteichoic acid (n=24), linked, N-acetyl-D-glucosamine + 0.260637 L-Glutamate + 0.408755 Glycine + 0.267184 L-Alanine + 0.260637 L-Glutamine + 0.216448 L-Serine + 0.113338 L-Methionine + 0.110883 L-Tyrosine + 0.0568738 L-Cysteine + 0.346971 L-Leucine + 0.160801 L-Proline + 0.148117 L-Asparagine + 0.186579 L-Threonine + 0.0134326 dATP + 0.0134326 dGTP + 0.0134326 dCTP + 0.0134326 TTP + 41.2914 ATP + 0.0423905 GTP + 0.0261167 CTP + 0.0282166 UTP + 41.257 H+ + DNA replication -> 0.00719123 apo-ACP + 0.00719123 Cobinamide + 0.012375 Peptidoglycan polymer (n-1 subunits) + Biomass + 41.2498 Phosphate + 0.00719123 Dimethylbenzimidazole + 45.3482 H2O + 0.184839 PPi + 41.257 ADP in the cytosol. bio1, no gene assigned.
- H2O + 3 O2 + NH3 + Nicotinate ribonucleotide + Dimethylbenzimidazole -> Riboflavin + Phosphate + 3 Formate + 5 H+ in the cytosol. dimethylbenzimidazole-riboflavin conversion, no gene assigned.
- Prenol-45n teichoic acid-glucose substituted + Peptidoglycan polymer (n-1 subunits) <-> H+ + Undecaprenylphosphate + glycerol teichoic acid (n=45), linked, glucose substituted in the cytosol. Teichoic acid (glucose substituted) export (EC 3.6.3.40), encoded by bin_41.peg.7078.
- Prenol-45n teichoic acid-alanine substituted + Peptidoglycan polymer (n-1 subunits) <-> H+ + Undecaprenylphosphate + glycerol teichoic acid (n=45), linked, D-ala substituted in the cytosol. Teichoic acid (D-alanine substituted) export (EC 3.6.3.40), encoded by bin_41.peg.7078.
- Prenol-45n teichoic acid + Peptidoglycan polymer (n-1 subunits) <-> H+ + Undecaprenylphosphate + glycerol teichoic acid (n=45), linked, unsubstituted in the cytosol. Teichoic acid (unsubstituted) export (EC 3.6.3.40), encoded by bin_41.peg.7078.
- Undecaprenyl-diphospho-N-acetylmuramoyl--N-acetylglucosamine-L-ala-D-glu-meso-2-6-diaminopimeloyl-D-ala-D-ala + Peptidoglycan polymer (n-1 subunits) <-> Bactoprenyl diphosphate + Peptidoglycan polymer (n subunits) in the cytosol. Peptidoglycan subunit synthesis, encoded by bin_41.peg.3630.
- L-alanylglycine + H2O <-> Glycine + L-Alanine in the cytosol. aminopeptidase (EC 3.4.13.18), encoded by bin_41.peg.5142 or bin_41.peg.7888 or bin_41.peg.2355 or bin_41.peg.6469.
- gly-asp-L + H2O <-> Glycine + L-Aspartate in the cytosol. aminopeptidase (EC 3.4.13.18), encoded by bin_41.peg.5142 or bin_41.peg.7888 or bin_41.peg.2355 or bin_41.peg.6469.
- gly-glu-L + H2O <-> L-Glutamate + Glycine in the cytosol. methionyl aminopeptidase, encoded by bin_41.peg.5142 or bin_41.peg.7888 or bin_41.peg.2355 or bin_41.peg.6469.
- ala-L-glu-L + H2O <-> L-Glutamate + L-Alanine in the cytosol. methionyl aminopeptidase, encoded by bin_41.peg.5142 or bin_41.peg.7888 or bin_41.peg.2355 or bin_41.peg.6469.
- L-3-Cyanoalanine + L-Glutamate + H+ -> gamma-Glutamyl-3-aminopropiononitrile + H2O + CO2 in the cytosol. gamma-glutamyltranspeptidase family protein (EC 2.3.2.2), encoded by bin_41.peg.668 or bin_41.peg.3301 or bin_41.peg.1248.
- ATP + L-Glutamate + 10-Formyltetrahydrofolate -> 10-Formyl-THF-L-glutamate + ADP + Phosphate + H+ in the cytosol. 10-Formyltetrahydrofolate:L-glutamate ligase (ADP-forming) (EC 6.3.2.12, 6.3.2.17), encoded by (bin_41.peg.7576 or bin_41.peg.2449) and (bin_41.peg.7576 or bin_41.peg.2449).
- met-L-ala-L + H2O + H+ <-> L-Alanine + L-Methionine in the cytosol. methionyl aminopeptidase, encoded by bin_41.peg.5142 or bin_41.peg.7888 or bin_41.peg.2355 or bin_41.peg.6469.
- Ala-Gln + H2O <-> L-Alanine + L-Glutamine in the cytosol. aminopeptidase (EC 3.4.13.18), encoded by bin_41.peg.5142 or bin_41.peg.7888 or bin_41.peg.2355 or bin_41.peg.6469.
- ala-L-Thr-L + H2O <-> L-Alanine + L-Threonine in the cytosol. methionyl aminopeptidase, encoded by bin_41.peg.5142 or bin_41.peg.7888 or bin_41.peg.2355 or bin_41.peg.6469.
- Ala-His + H2O <-> L-Alanine + L-Histidine in the cytosol. aminopeptidase (EC 3.4.13.18), encoded by bin_41.peg.5142 or bin_41.peg.7888 or bin_41.peg.2355 or bin_41.peg.6469.
- ala-L-asp-L + H2O <-> L-Alanine + L-Aspartate in the cytosol. aminopeptidase (EC 3.4.13.18), encoded by bin_41.peg.5142 or bin_41.peg.7888 or bin_41.peg.2355 or bin_41.peg.6469.
- Gly-Gln + H2O <-> Glycine + L-Glutamine in the cytosol. aminopeptidase (EC 3.4.13.18), encoded by bin_41.peg.5142 or bin_41.peg.7888 or bin_41.peg.2355 or bin_41.peg.6469.
- Gly-Met + H2O <-> Glycine + L-Methionine in the cytosol. aminopeptidase (EC 3.4.13.18), encoded by bin_41.peg.5142 or bin_41.peg.7888 or bin_41.peg.2355 or bin_41.peg.6469.
- Gly-Leu + H2O <-> Glycine + L-Leucine in the cytosol. Gly-Leu aminopeptidase (EC 3.4.11.2), encoded by bin_41.peg.5142 or bin_41.peg.7888 or bin_41.peg.2355 or bin_41.peg.6469.
- Gly-Tyr + H2O <-> Glycine + L-Tyrosine in the cytosol. Gly-Try aminopeptidase (EC 3.4.11.2), encoded by bin_41.peg.5142 or bin_41.peg.7888 or bin_41.peg.2355 or bin_41.peg.6469.
- Gly-Phe + H2O <-> Glycine + L-Phenylalanine in the cytosol. Gly-Phe aminopeptidase (EC 3.4.11.2), encoded by bin_41.peg.5142 or bin_41.peg.7888 or bin_41.peg.2355 or bin_41.peg.6469.
- H2O + Gly-Cys <-> Glycine + L-Cysteine in the cytosol. Gly-Cys aminopeptidase (EC 3.4.11.2), encoded by bin_41.peg.5142 or bin_41.peg.7888 or bin_41.peg.2355 or bin_41.peg.6469.
- CoA + Narbonolide + CO2 -> Malonyl-CoA + Propionyl-CoA + Methylmalonyl-CoA in the cytosol. rxn04320, no gene assigned.
- Succinylbenzoyl-CoA -> 1-4-Dihydroxy-2-naphthoate + CoA in the cytosol. O-Succinylbenzoyl-CoA 1,4-dihydroxy-2-naphthoate-lyase (EC 4.1.3.36), encoded by bin_41.peg.7001.
- 37 1-4-Dihydroxy-2-naphthoate + 14 Farnesylfarnesylgeraniol <-> 27 CO2 + 14 PPi + 135 H+ + 47 2dmmq7 in the cytosol. R05617_c, no gene assigned.
- S-Adenosyl-L-methionine + H+ + 2dmmq7 <-> S-Adenosyl-homocysteine + Menaquinone 8 in the cytosol. S-adenosyl-L-methione:demethylmenaquinone methyltransferase (EC 2.1.1.163), no gene assigned.
- Glycolate + Menaquinone 8 -> Glyoxalate + Menaquinol 8 in the cytosol. Glycolate oxidase, encoded by (bin_41.peg.1013 or bin_41.peg.2671) and (bin_41.peg.2672 or bin_41.peg.1012) and (bin_41.peg.2552 or bin_41.peg.4232 or bin_41.peg.4231).
- H2O + NAD + Glyoxalate <-> Oxalate + NADH + 2 H+ in the cytosol. aldehyde dehydrogenase (glyoxylate, NAD), encoded by bin_41.peg.103 or bin_41.peg.1388 or bin_41.peg.1712.
- Glycolate + Ubiquinone-8 <-> Glyoxalate + Ubiquinol-8 in the cytosol. Glycolate oxidase, encoded by (bin_41.peg.1013 or bin_41.peg.2671) and (bin_41.peg.2672 or bin_41.peg.1012) and (bin_41.peg.2552 or bin_41.peg.4232 or bin_41.peg.4231).
- NH3 + Glyoxalate -> Iminoglycine + H2O in the cytosol. RXN-13329, no gene assigned.
- Fumarate + Menaquinol 8 <-> Succinate + Menaquinone 8 in the cytosol. fumarate reductase (EC 1.3.99.1), encoded by bin_41.peg.7603.
- Fumarate + 2-Demethylmenaquinol 8 <-> Succinate + 2-Demethylmenaquinone 8 in the cytosol. fumarate reductase (EC 1.3.99.1), encoded by bin_41.peg.7603.
- Glycolate + 2-Demethylmenaquinone 8 -> Glyoxalate + 2-Demethylmenaquinol 8 in the cytosol. Glycolate oxidase, encoded by (bin_41.peg.1013 or bin_41.peg.2671) and (bin_41.peg.2672 or bin_41.peg.1012) and (bin_41.peg.2552 or bin_41.peg.4232 or bin_41.peg.4231).
- NADH + H+ + 2-Demethylmenaquinone 8 -> NAD + 2-Demethylmenaquinol 8 in the cytosol. quinone reductase (EC 1.6.5.2, 1.6.5.3), encoded by bin_41.peg.1168 or bin_41.peg.1841 or bin_41.peg.1470 or bin_41.peg.5359 or bin_41.peg.5659.
- S-Dihydroorotate + Menaquinone 8 -> Orotate + Menaquinol 8 in the cytosol. dihydroorotic acid (menaquinone-8) (EC 1.3.3.1), encoded by bin_41.peg.1545.
- NADH + H+ + Menaquinone 8 -> NAD + Menaquinol 8 in the cytosol. NADH dehydrogenase (menaquinone-8 & 0 protons) (EC 1.6.5.3), encoded by bin_41.peg.1168 or bin_41.peg.1841 or bin_41.peg.1470 or bin_41.peg.5359 or bin_41.peg.5659.
- L-Lactate + Menaquinone 8 -> Pyruvate + Menaquinol 8 in the cytosol. L-Lactate dehydrogenase (menaquinone) (EC 1.1.2.3), encoded by bin_41.peg.3095 or bin_41.peg.2735.
- Reducedferredoxin + CO2 + Acetyl-CoA + H+ <-> Pyruvate + Oxidizedferredoxin + CoA in the cytosol. pyruvate ferredoxin oxidoreductase (EC 1.2.7.1), encoded by bin_41.peg.7994.
- Pyruvate + UTP -> UDP + Phosphoenolpyruvate + H+ in the cytosol. UTP:pyruvate 2-O-phosphotransferase (EC 2.7.1.40), encoded by bin_41.peg.594.
- Pyruvate + CTP -> Phosphoenolpyruvate + H+ + CDP in the cytosol. CTP:pyruvate 2-O-phosphotransferase (EC 2.7.1.40), encoded by bin_41.peg.594.
- NADP + H+ + Reducedferredoxin <-> NADPH + Oxidizedferredoxin in the cytosol. Ferredoxin:NADP+ oxidoreductase (EC 1.18.1.2), encoded by bin_41.peg.6001.
- 4-methyl-trans-hex-2-enoyl-ACP + NADH + H+ -> 4-methyl-hexanoyl-ACP + NAD in the cytosol. 4-methyl-trans-hex-2-enoyl-ACP:NAD+ oxidoreductase (A-specific) (EC 1.3.1.0), encoded by bin_41.peg.3880.
- 2-Acyl-sn-glycero-3-phosphoglycerol hexadecanoyl + H2O <-> Palmitate + Glycerophosphoglycerol + H+ in the cytosol. Lysophospholipase L2 (2-acylglycerophosphoglycerol, n-C16:0) (EC 3.1.1.5), encoded by bin_41.peg.5809.
- 1-hexadecanoyl-sn-glycerol 3-phosphate + H2O <-> 2 H+ + Glycerol-3-phosphate + Palmitate in the cytosol. Lysophospholipase L1 (2-acylglycerophosphotidate, n-C16:0) (periplasm) (EC 3.1.1.5), encoded by bin_41.peg.5809.
- Glycerol-3-phosphate + CDP-1,2-didodecanoylglycerol <-> Phosphatidylglycerophosphate didodecanoyl + CMP in the cytosol. Phosphatidylglycerol synthase (n-C12:0) (EC 2.7.8.5), encoded by bin_41.peg.6240.
- 1-tetradecanoyl-sn-glycerol 3-phosphate + H2O <-> Myristic acid + H+ + Glycerol-3-phosphate in the cytosol. Lysophospholipase L1 (2-acylglycerophosphotidate, n-C14:0) (periplasm) (EC 3.1.1.5), encoded by bin_41.peg.5809.
- CDP-1,2-diisotetradecanoylglycerol + Glycerol-3-phosphate <-> Diisotetradecanoylphosphatidylglycerophosphate + CMP in the cytosol. isotetradecanoyl-CDPdiacylglycerol:sn-glycerol-3-phosphate 3-phosphatidyltransferase (EC 2.7.8.5), encoded by bin_41.peg.6240.
- 1-dodecanoyl-sn-glycerol 3-phosphate + H2O <-> ddca + H+ + Glycerol-3-phosphate in the cytosol. Lysophospholipase L1 (2-acylglycerophosphotidate, n-C12:0) (periplasm) (EC 3.1.1.5), encoded by bin_41.peg.5809.
- 1-hexadec-9-enoyl-sn-glycerol 3-phosphate + H2O <-> 2 H+ + Glycerol-3-phosphate + hexadecenoate in the cytosol. Lysophospholipase L1 (2-acylglycerophosphotidate, n-C16:1) (periplasm) (EC 3.1.1.5), encoded by bin_41.peg.5809.
- Glycerophosphoserine + H2O <-> L-Serine + H+ + Glycerol-3-phosphate in the cytosol. Glycerophosphodiester phosphodiesterase (Glycerophosphoserine) (EC 3.1.4.46), encoded by bin_41.peg.2725 or bin_41.peg.1893.
- L-Serine + Homocysteine <-> H2O + Cystathionine in the cytosol. L-Serine hydro-lyase (adding homocysteine) (EC 4.2.1.22), encoded by bin_41.peg.505.
- H2O + Cystathionine -> NH3 + Pyruvate + Homocysteine in the cytosol. Cystathionine L-homocysteine-lyase (deaminating) (EC 4.4.1.8), encoded by bin_41.peg.7472 or bin_41.peg.7352.
- CDP-1,2-dihexadecanoylglycerol + Glycerol-3-phosphate <-> Phosphatidylglycerophosphate dihexadecanoyl + CMP in the cytosol. Phosphatidylglycerol synthase (n-C16:0) (EC 2.7.8.5), encoded by bin_41.peg.6240.
- CDP-1,2-dianteisoheptadecanoylglycerol + Glycerol-3-phosphate <-> Dianteisoheptadecanoylphosphatidylglycerophosphate + CMP in the cytosol. anteisoheptadecanoyl-CDPdiacylglycerol:sn-glycerol-3-phosphate 3-phosphatidyltransferase (EC 2.7.8.5), encoded by bin_41.peg.6240.
- CDP-1,2-diisohexadecanoylglycerol + Glycerol-3-phosphate <-> Diisohexadecanoylphosphatidylglycerophosphate + CMP in the cytosol. isohexadecanoyl-CDPdiacylglycerol:sn-glycerol-3-phosphate 3-phosphatidyltransferase (EC 2.7.8.5), encoded by bin_41.peg.6240.
- CDP-1,2-ditetradec-7-enoylglycerol + Glycerol-3-phosphate <-> Phosphatidylglycerophosphate ditetradec-7-enoyl + CMP in the cytosol. Phosphatidylglycerol synthase (n-C14:1) (EC 2.7.8.5), encoded by bin_41.peg.6240.
- 2-dodecanoyl-sn-glycerol 3-phosphate + H2O <-> 2 H+ + Glycerol-3-phosphate + ddca in the cytosol. Lysophospholipase L2 (2-acylglycerophosphotidate, n-C12:0) (EC 3.1.1.5), encoded by bin_41.peg.5809.
- Glycerol-3-phosphate + CDP-1,2-dioctadec-11-enoylglycerol <-> Phosphatidylglycerophosphate dioctadec-11-enoyl + CMP in the cytosol. Phosphatidylglycerol synthase (n-C18:1) (EC 2.7.8.5), encoded by bin_41.peg.6240.
- Glycerol-3-phosphate + Dodecanoyl-ACP -> ACP + 1-dodecanoyl-sn-glycerol 3-phosphate in the cytosol. glycerol-3-phosphate acyltransferase (C12:0) (EC 2.3.1.15), encoded by bin_41.peg.4198.
- ATP + ACP + tetradecenoate -> PPi + AMP + Tetradecenoyl-ACP + 2 H+ in the cytosol. acyl-[acyl-carrier-protein] synthetase  (n-C14:1) (EC 6.2.1.20), encoded by bin_41.peg.4198.
- 2 H+ + Glycerol-3-phosphate + Tetradecenoyl-ACP -> ACP + 1-tetradec-7-enoyl-sn-glycerol 3-phosphate in the cytosol. glycerol-3-phosphate acyltransferase (C14:1) (EC 2.3.1.15), encoded by bin_41.peg.4198.
- ATP + ACP + hexadecenoate -> Hexadecenoyl-ACP + PPi + AMP + 2 H+ in the cytosol. acyl-[acyl-carrier-protein] synthetase  (n-C16:1) (EC 6.2.1.20), encoded by bin_41.peg.4198.
- ATP + ddca + ACP -> PPi + AMP + H+ + Dodecanoyl-ACP in the cytosol. laurate-[acyl-carrier-protein] ligase (EC 6.2.1.20), encoded by bin_41.peg.4198.
- 1-tetradec-7-enoyl-sn-glycerol 3-phosphate + H2O -> 2 H+ + Glycerol-3-phosphate + tetradecenoate in the cytosol. Lysophospholipase L1 (2-acylglycerophosphotidate, n-C14:1) (periplasm) (EC 3.1.1.5), encoded by bin_41.peg.5809.
- Glycerol-3-phosphate + CDP-1,2-dihexadec-9-enoylglycerol <-> Phosphatidylglycerophosphate dihexadec-9-enoyl + CMP in the cytosol. Phosphatidylglycerol synthase (n-C16:1) (EC 2.7.8.5), encoded by bin_41.peg.6240.
- Glycerol-3-phosphate + CDP-1,2-dioctadecanoylglycerol <-> Phosphatidylglycerophosphate dioctadecanoyl + CMP in the cytosol. Phosphatidylglycerol synthase (n-C18:0) (EC 2.7.8.5), encoded by bin_41.peg.6240.
- 1-octadecanoyl-sn-glycerol 3-phosphate + H2O <-> H+ + Glycerol-3-phosphate + ocdca in the cytosol. Lysophospholipase L1 (2-acylglycerophosphotidate, n-C18:0) (periplasm) (EC 3.1.1.5), encoded by bin_41.peg.5809.
- Palmitoyl-ACP + 2 H+ + Glycerol-3-phosphate -> ACP + 1-hexadecanoyl-sn-glycerol 3-phosphate in the cytosol. glycerol-3-phosphate acyltransferase (C16:0) (EC 2.3.1.15), encoded by bin_41.peg.4198.
- Glycerol-3-phosphate + CDP-1,2-ditetradecanoylglycerol <-> Phosphatidylglycerophosphate ditetradecanoyl + CMP in the cytosol. Phosphatidylglycerol synthase (n-C14:0) (EC 2.7.8.5), encoded by bin_41.peg.6240.
- 2-hexadec-9-enoyl-sn-glycerol 3-phosphate + H2O <-> 2 H+ + Glycerol-3-phosphate + hexadecenoate in the cytosol. Lysophospholipase L2 (2-acylglycerophosphotidate, n-C16:1) (EC 3.1.1.5), encoded by bin_41.peg.5809.
- 2-octadecanoyl-sn-glycerol 3-phosphate + H2O <-> 2 H+ + Glycerol-3-phosphate + ocdca in the cytosol. Lysophospholipase L2 (2-acylglycerophosphotidate, n-C18:0) (EC 3.1.1.5), encoded by bin_41.peg.5809.
- CDP-1,2-diisopentadecanoylglycerol + Glycerol-3-phosphate <-> Diisopentadecanoylphosphatidylglycerophosphate + CMP in the cytosol. isopentadecanoyl-CDPdiacylglycerol:sn-glycerol-3-phosphate 3-phosphatidyltransferase (EC 2.7.8.5), encoded by bin_41.peg.6240.
- 2-tetradecanoyl-sn-glycerol 3-phosphate + H2O <-> 2 H+ + Glycerol-3-phosphate + Myristic acid in the cytosol. Lysophospholipase L2 (2-acylglycerophosphotidate, n-C14:0) (EC 3.1.1.5), encoded by bin_41.peg.5809.
- H2O + 1-octadec-11-enoyl-sn-glycerol 3-phosphate <-> 2 H+ + Glycerol-3-phosphate + octadecenoate in the cytosol. Lysophospholipase L1 (2-acylglycerophosphotidate, n-C18:1) (periplasm) (EC 3.1.1.5), encoded by bin_41.peg.5809.
- Glycerol-3-phosphate + CDP-1,2-diisoheptadecanoylglycerol <-> Diisoheptadecanoylphosphatidylglycerophosphate + CMP in the cytosol. isoheptadecanoyl-CDPdiacylglycerol:sn-glycerol-3-phosphate 3-phosphatidyltransferase (EC 2.7.8.5), encoded by bin_41.peg.6240.
- 2-octadec-11-enoyl-sn-glycerol 3-phosphate + H2O <-> 2 H+ + Glycerol-3-phosphate + octadecenoate in the cytosol. Lysophospholipase L2 (2-acylglycerophosphotidate, n-C18:1) (EC 3.1.1.5), encoded by bin_41.peg.5809.
- 2-hexadecanoyl-sn-glycerol 3-phosphate + H2O <-> 2 H+ + Glycerol-3-phosphate + Palmitate in the cytosol. Lysophospholipase L2 (2-acylglycerophosphotidate, n-C16:0) (EC 3.1.1.5), encoded by bin_41.peg.5809.
- Glycerol-3-phosphate + CDP-1,2-dianteisopentadecanoylglycerol <-> Dianteisopentadecanoylphosphatidylglycerophosphate + CMP in the cytosol. anteisopentadecanoyl-CDPdiacylglycerol:sn-glycerol-3-phosphate 3-phosphatidyltransferase (EC 2.7.8.5), encoded by bin_41.peg.6240.
- 1-Acyl-sn-glycero-3-phosphoglycerol hexadecanoyl + H2O <-> H+ + Palmitate + Glycerophosphoglycerol in the cytosol. Lysophospholipase L1 (2-acylglycerophosphoglycerol, n-C16:0) (periplasm) (EC 3.1.1.5), encoded by bin_41.peg.5809.
- 1-Acyl-sn-glycero-3-phosphoethanolamine hexadecanoyl + H2O <-> H+ + Palmitate + Glycerophosphoethanolamine in the cytosol. Lysophospholipase L1 (2-acylglycerophosphoethanolamine, n-C16:0) (periplasm) (EC 3.1.1.5), encoded by bin_41.peg.5809.
- 2-Acyl-sn-glycero-3-phosphoethanolamine (n-C16:0) + H2O <-> H+ + Palmitate + Glycerophosphoethanolamine in the cytosol. Lysophospholipase L2 (2-acylglycerophosphoethanolamine, n-C16:0) (EC 3.1.1.5), encoded by bin_41.peg.5809.
- 2-Acyl-sn-glycero-3-phosphoethanolamine octadec-11-enoyl + H2O <-> octadecenoate + H+ + Glycerophosphoethanolamine in the cytosol. Lysophospholipase L2 (2-acylglycerophosphoethanolamine, n-C18:1) (EC 3.1.1.5), encoded by bin_41.peg.5809.
- 1-Acyl-sn-glycero-3-phosphoethanolamine tetradec-7-enoyl + H2O <-> H+ + Glycerophosphoethanolamine + tetradecenoate in the cytosol. Lysophospholipase L1 (2-acylglycerophosphoethanolamine, n-C14:1) (periplasm) (EC 3.1.1.5), encoded by bin_41.peg.5809.
- 2-Acyl-sn-glycero-3-phosphoethanolamine (n-C18:0) + H2O <-> H+ + Glycerophosphoethanolamine + ocdca in the cytosol. Lysophospholipase L2 (2-acylglycerophosphoethanolamine, n-C18:0) (EC 3.1.1.5), encoded by bin_41.peg.5809.
- 1-Acyl-sn-glycero-3-phosphoethanolamine tetradecanoyl + H2O <-> H+ + Glycerophosphoethanolamine + Myristic acid in the cytosol. Lysophospholipase L1 (2-acylglycerophosphoethanolamine, n-C14:0) (periplasm) (EC 3.1.1.5), encoded by bin_41.peg.5809.
- 1-Acyl-sn-glycero-3-phosphoethanolamine dodecanoyl + H2O <-> H+ + Glycerophosphoethanolamine + ddca in the cytosol. Lysophospholipase L1 (2-acylglycerophosphoethanolamine, n-C12:0) (periplasm) (EC 3.1.1.5), encoded by bin_41.peg.5809.
- 2-Acyl-sn-glycero-3-phosphoethanolamine dodecanoyl + H2O <-> H+ + Glycerophosphoethanolamine + ddca in the cytosol. Lysophospholipase L2 (2-acylglycerophosphoethanolamine, n-C12:0) (EC 3.1.1.5), encoded by bin_41.peg.5809.
- H2O + L-2-Lysophosphatidylethanolamine <-> H+ + Glycerophosphoethanolamine + octadecenoate in the cytosol. Lysophospholipase L1 (2-acylglycerophosphoethanolamine, n-C18:1) (periplasm) (EC 3.1.1.5), encoded by bin_41.peg.5809.
- 2-Acyl-sn-glycero-3-phosphoethanolamine hexadec-9-enoyl + H2O <-> H+ + Glycerophosphoethanolamine + hexadecenoate in the cytosol. Lysophospholipase L2 (2-acylglycerophosphoethanolamine, n-C16:1) (EC 3.1.1.5), encoded by bin_41.peg.5809.
- 2-Acyl-sn-glycero-3-phosphoethanolamine tetradecanoyl + H2O <-> H+ + Glycerophosphoethanolamine + Myristic acid in the cytosol. Lysophospholipase L2 (2-acylglycerophosphoethanolamine, n-C14:0) (EC 3.1.1.5), encoded by bin_41.peg.5809.
- 1-Acyl-sn-glycero-3-phosphoethanolamine hexadec-9-enoyl + H2O <-> H+ + Glycerophosphoethanolamine + hexadecenoate in the cytosol. Lysophospholipase L1 (2-acylglycerophosphoethanolamine, n-C16:1) (periplasm) (EC 3.1.1.5), encoded by bin_41.peg.5809.
- hexadecenoate + ATP + CoA -> Hexadecenoyl-CoA + PPi + AMP in the cytosol. fatty-acid--CoA ligase (hexadecenoate), peroxisomal, encoded by bin_41.peg.5277 or bin_41.peg.4359 or bin_41.peg.3300 or bin_41.peg.5074 or bin_41.peg.4372 or bin_41.peg.6264 or bin_41.peg.3146 or bin_41.peg.6859 or bin_41.peg.5585 or bin_41.peg.6295 or bin_41.peg.1950 or bin_41.peg.7346.
- 2-Acyl-sn-glycero-3-phosphoglycerol hexadec-9-enoyl + H2O <-> H+ + Glycerophosphoglycerol + hexadecenoate in the cytosol. Lysophospholipase L2 (2-acylglycerophosphoglycerol, n-C16:1) (EC 3.1.1.5), encoded by bin_41.peg.5809.
- H2O + Glycerophosphoglycerol -> Glycerol + H+ + Glycerol-3-phosphate in the cytosol. Glycerophosphodiester phosphodiesterase (Glycerophosphoglycerol) (EC 3.1.4.46), encoded by bin_41.peg.2725 or bin_41.peg.1893.
- 2 Phosphatidylglycerol dioctadecanoyl <-> Glycerol + Stearoylcardiolipin (B. subtilis) in the cytosol. stearoyl-cardiolipin synthase, no gene assigned.
- 2-Acyl-sn-glycero-3-phosphoglycerol octadecanoyl + H2O <-> H+ + ocdca + Glycerophosphoglycerol in the cytosol. Lysophospholipase L2 (2-acylglycerophosphoglycerol, n-C18:0) (EC 3.1.1.5), encoded by bin_41.peg.5809.
- 1-Acyl-sn-glycero-3-phosphoglycerol octadecanoyl + H2O <-> H+ + ocdca + Glycerophosphoglycerol in the cytosol. Lysophospholipase L1 (2-acylglycerophosphoglycerol, n-C18:0) (periplasm) (EC 3.1.1.5), encoded by bin_41.peg.5809.
- 2-Acyl-sn-glycero-3-phosphoglycerol tetradecanoyl + H2O <-> H+ + Glycerophosphoglycerol + Myristic acid in the cytosol. Lysophospholipase L2 (2-acylglycerophosphoglycerol, n-C14:0) (EC 3.1.1.5), encoded by bin_41.peg.5809.
- 2-Acyl-sn-glycero-3-phosphoglycerol dodecanoyl + H2O <-> H+ + ddca + Glycerophosphoglycerol in the cytosol. Lysophospholipase L2 (2-acylglycerophosphoglycerol, n-C12:0) (EC 3.1.1.5), encoded by bin_41.peg.5809.
- 1-Acyl-sn-glycero-3-phosphoglycerol dodecanoyl + H2O <-> H+ + ddca + Glycerophosphoglycerol in the cytosol. Lysophospholipase L1 (2-acylglycerophosphoglycerol, n-C12:0) (periplasm) (EC 3.1.1.5), encoded by bin_41.peg.5809.
- 2-Acyl-sn-glycero-3-phosphoglycerol octadec-11-enoyl + H2O <-> H+ + Glycerophosphoglycerol + octadecenoate in the cytosol. Lysophospholipase L2 (2-acylglycerophosphoglycerol, n-C18:1) (EC 3.1.1.5), encoded by bin_41.peg.5809.
- 1-Acyl-sn-glycero-3-phosphoglycerol hexadec-9-enoyl + H2O <-> H+ + Glycerophosphoglycerol + hexadecenoate in the cytosol. Lysophospholipase L1 (2-acylglycerophosphoglycerol, n-C16:1) (periplasm) (EC 3.1.1.5), encoded by bin_41.peg.5809.
- 1-Acyl-sn-glycero-3-phosphoglycerol tetradec-7-enoyl + H2O <-> H+ + Glycerophosphoglycerol + tetradecenoate in the cytosol. Lysophospholipase L1 (2-acylglycerophosphoglycerol, n-C14:1) (periplasm) (EC 3.1.1.5), encoded by bin_41.peg.5809.
- 1-Acyl-sn-glycero-3-phosphoglycerol octadec-11-enoyl + H2O <-> H+ + Glycerophosphoglycerol + octadecenoate in the cytosol. Lysophospholipase L1 (2-acylglycerophosphoglycerol, n-C18:1) (periplasm) (EC 3.1.1.5), encoded by bin_41.peg.5809.
- 1-Acyl-sn-glycero-3-phosphoglycerol tetradecanoyl + H2O <-> H+ + Glycerophosphoglycerol + Myristic acid in the cytosol. Lysophospholipase L1 (2-acylglycerophosphoglycerol, n-C14:0) (periplasm) (EC 3.1.1.5), encoded by bin_41.peg.5809.
- ATP + CoA + octadecenoate -> Octadecenoyl-CoA + PPi + AMP in the cytosol. fatty-acid--CoA ligase (octadecenoate), encoded by bin_41.peg.5277 or bin_41.peg.4359 or bin_41.peg.3300 or bin_41.peg.5074 or bin_41.peg.4372 or bin_41.peg.6264 or bin_41.peg.3146 or bin_41.peg.6859 or bin_41.peg.5585 or bin_41.peg.6295 or bin_41.peg.1950 or bin_41.peg.7346.
- -> DNA replication in the cytosol. DNA replication, encoded by bin_41.peg.3118 or ((bin_41.peg.7598 or bin_41.peg.5326) and bin_41.peg.6252 and (bin_41.peg.4554 or bin_41.peg.2060) and bin_41.peg.616 and bin_41.peg.1127 and bin_41.peg.6891 and (bin_41.peg.1661 or bin_41.peg.6296) and bin_41.peg.7983 and (bin_41.peg.6300 or bin_41.peg.4285) and bin_41.peg.3391 and bin_41.peg.2285 and bin_41.peg.5702 and bin_41.peg.2533 and bin_41.peg.4394) or bin_41.peg.3053.
- L-2-Lysophosphatidylethanolamine + H2O + H+ -> Glycerophosphoethanolamine + ocdca in the cytosol. Lysophospholipase L1 (2-acylglycerophosphoethanolamine, n-C18:0) (periplasm) (EC 3.1.1.5), encoded by bin_41.peg.5809.
- Isohexadecanoyllipoteichoic acid (n=24), linked, unsubstituted + 24 UDP-N-acetylglucosamine <-> Isohexadecanoyllipoteichoic acid (n=24), linked, N-acetyl-D-glucosamine + 24 UDP in the cytosol. isohexadecanoyl-lipoteichoic acid synthesis (n=24), linked, N-acetylglucosamine substituted (EC 2.7.8.-), encoded by bin_41.peg.2120 or bin_41.peg.1060.
- GDP-L-rhamnose + NADP <-> GDP-4-oxo-L-rhamnose + NADPH + H+ in the cytosol. dTDP-6-deoxy-L-mannose:NADP+ 4-oxidoreductase (EC 1.1.1.133), encoded by bin_41.peg.6217.
- 2-Acyl-sn-glycero-3-phosphoethanolamine tetradec-7-enoyl + H2O -> H+ + Glycerophosphoethanolamine + tetradecenoate in the cytosol. Lysophospholipase L2 (2-acylglycerophosphoethanolamine, n-C14:1) (EC 3.1.1.5), encoded by bin_41.peg.5809.
- Isopentadecanoyllipoteichoic acid (n=24), linked, unsubstituted + 24 UDP-N-acetylglucosamine <-> Isopentadecanoyllipoteichoic acid (n=24), linked, N-acetyl-D-glucosamine + 24 UDP in the cytosol. isopentadecanoyl-lipoteichoic acid synthesis (n=24), linked, N-acetylglucosamine substituted (EC 2.7.8.-), encoded by bin_41.peg.2120 or bin_41.peg.1060.
- 45 CDPglycerol + N-Acetyl-beta-D-mannosaminyl-1,4-N-acetyl-D- glucosaminyldiphosphoundecaprenol <-> 45 CMP + 45 H+ + Prenol-45n teichoic acid in the cytosol. CDP-glycerol:poly(glycerophosphate) glycerophosphotransferase (EC 2.7.8.12), no gene assigned.
- Prenol-45n teichoic acid + 45 ATP + 45 D-Alanine <-> Prenol-45n teichoic acid-alanine substituted + 45 PPi + 45 AMP + 90 H+ in the cytosol. D-alanine-poly(phosphoribitol) ligase (EC 6.1.1.13), no gene assigned.
- 45 UDP-glucose + Prenol-45n teichoic acid <-> Prenol-45n teichoic acid-glucose substituted + 45 UDP in the cytosol. Poly(glycerol-phosphate) alpha-glucosyltransferase (EC 2.4.1.52), encoded by bin_41.peg.560.
- H2O + 5-Hydroxyisourate -> (R)-Allantoin + CO2 + H+ in the cytosol. rxn04132, no gene assigned.
- fa1 + ATP + CoA -> fa1coa + PPi + AMP in the cytosol. FACOAL140(ISO) (EC 6.2.1.3), encoded by bin_41.peg.5277 or bin_41.peg.4359 or bin_41.peg.3300 or bin_41.peg.5074 or bin_41.peg.4372 or bin_41.peg.6264 or bin_41.peg.3146 or bin_41.peg.6859 or bin_41.peg.5585 or bin_41.peg.6295 or bin_41.peg.1950 or bin_41.peg.7346.
- 3-Hydroxyisobutyrate + NAD <-> 3-Oxo-2-methylpropanoate + NADH + H+ in the cytosol. 3-Hydroxy-2-methylpropanoate:NAD+ oxidoreductase (EC 1.1.1.31), encoded by bin_41.peg.2584.
- Inositol 1-phosphate <-> D-glucose-6-phosphate in the cytosol. myo-Inositol-1-phosphate synthase, encoded by bin_41.peg.7916.
- D-glucose-6-phosphate <-> D-fructose-6-phosphate in the cytosol. D-glucose-6-phosphate aldose-ketose-isomerase (EC 5.3.1.9), encoded by bin_41.peg.1884.
- ATP + D-fructose-6-phosphate -> 3 ADP + D-fructose-1,6-bisphosphate in the cytosol. ATP:D-fructose-6-phosphate 1-phosphotransferase (EC 2.7.1.11), no gene assigned.
- D-mannose-6-phosphate <-> D-fructose-6-phosphate in the cytosol. D-mannose-6-phosphate aldose-ketose-isomerase (EC 5.3.1.8), encoded by bin_41.peg.1589.
- 6-methyl-3-hydroxy-octanoyl-ACP <-> H2O + 6-methyl-trans-oct-2-enoyl-ACP in the cytosol. 6-methyl-3-hydroxy-octanoyl-ACP hydro-lyase (EC 4.2.1.0), encoded by bin_41.peg.4463.
- 6-methyl-trans-oct-2-enoyl-ACP + NADH + H+ -> 6-methyl-octanoyl-ACP + NAD in the cytosol. 6-methyl-trans-oct-2-enoyl-ACP:NAD+ oxidoreductase (A-specific) (EC 1.3.1.0), encoded by bin_41.peg.3880.
- 15-methyl-trans-hexa-dec-2-enoyl-ACP + NADH + H+ -> 15-methyl-hexa-decanoyl-ACP + NAD in the cytosol. 15-methyl-trans-hexa-dec-2-enoyl-ACP:NAD+ oxidoreductase (A-specific) (EC 1.3.1.0), encoded by bin_41.peg.3880.
- LACT + H2O <-> Galactose + D-Glucose in the cytosol. Lactose galactohydrolase (EC 3.2.1.108, 3.2.1.23), encoded by bin_41.peg.3103 or bin_41.peg.186 or bin_41.peg.5432 or bin_41.peg.6081 or bin_41.peg.3848 or bin_41.peg.3758 or bin_41.peg.4355 or bin_41.peg.6085 or bin_41.peg.1333 or bin_41.peg.5406 or bin_41.peg.1494 or bin_41.peg.5192.